Glycerol Metabolism IV (Glycerophosphoglycerol) (SMP0528192, PW556588)

Organism: Neisseria flavescens SK114
Category: Metabolite Pathway / Metabolic
Propagated by homology from SMP0000934

Description
Glycerol metabolism starts with glycerol is introduced into the cytoplasm through a glycerol channel GlpF Glycerol is then phosphorylated through an ATP mediated glycerol kinase resulting in a Glycerol 3-phosphate. This compound can also be obtained through glycerophosphoglycerol reacting with water through a glycerophosphoryl diester phosphodiesterase producing a benzyl alcohol, a hydrogen ion and a glycerol 3-phosphate or the campound can be introduced into the cytoplasm through a glycerol-3-phosphate:phosphate antiporter. Glycerol 3-phosphate is then metabolized into a dihydroxyacetone phosphate in both aerobic or anaerobic conditions. In anaerobic conditions the metabolism is done through the reaction of glycerol 3-phosphate with a menaquinone mediated by a glycerol-3-phosphate dehydrogenase protein complex. In aerobic conditions, the metabolism is done through the reaction of glycerol 3-phosphate with ubiquinone mediated by a glycerol-3-phosphate dehydrogenase [NAD(P]+]. Dihydroxyacetone phosphate is then introduced into the fructose metabolism by turning a dihydroxyacetone into an isomer through a triosephosphate isomerase resulting in a D-glyceraldehyde 3-phosphate which in turn reacts with a phosphate through a NAD dependent Glyceraldehyde 3-phosphate dehydrogenase resulting in a glyceric acid 1,3-biphosphate. This compound is desphosphorylated by a phosphoglycerate kinase resulting in a 3-phosphoglyceric acid.This compound in turn can either react with a 2,3-bisphosphoglycerate-independent phosphoglycerate mutase or a 2,3-bisphosphoglycerate-independent phosphoglycerate mutase resulting in a 2-phospho-D-glyceric acid. This compound interacts with an enolase resulting in a phosphoenolpyruvic acid and water. Phosphoenolpyruvic acid can react either through a AMP driven phosphoenoylpyruvate synthase or a ADP driven pyruvate kinase protein complex resulting in a pyruvic acid. Pyruvic acid reacts with CoA through a NAD driven pyruvate dehydrogenase complex resulting in a carbon dioxide and a Acetyl-CoA which gets incorporated into the TCA cycle pathway.